EMBL GEMs Corynebacterium phoceense MC1: Purine and Pyrimidine Biosynthesis
Organism: Corynebacterium phoceense MC1
21 reactions and 18 genes.
The model file names no subsystems; reactions are grouped by the subsystem or pathway that their identifiers have in BiGG, VMH, KEGG or MetaCyc, so a group may be only a fragment of its pathway.

1. Adenylosuccinate synthase (ADSS), EC 6.3.4.4
   L-Aspartate + GTP + IMP -> N6-(1,2-Dicarboxyethyl)-AMP + GDP + 2 H+ + Phosphate  (cytosol)
   Genes: BN9444_RS00885 [WP_066488946_1]

2. Adenylsuccinate lyase (ADSL1r), EC 4.3.2.2
   N6-(1,2-Dicarboxyethyl)-AMP <-> AMP + Fumarate  (cytosol)
   Genes: purB [WP_066490189_1]

3. Adenylosuccinate lyase (ADSL2r), EC 4.3.2.2
   (S)-2-[5-Amino-1-(5-phospho-D-ribosyl)imidazole-4-carboxamido]succinate <-> 5-Amino-1-(5-Phospho-D-ribosyl)imidazole-4-carboxamide + Fumarate  (cytosol)
   Genes: purB [WP_066490189_1]

4. Phosphoribosylaminoimidazolecarboxamide formyltransferase (AICART), EC 2.1.2.3
   10-Formyltetrahydrofolate + 5-Amino-1-(5-Phospho-D-ribosyl)imidazole-4-carboxamide <-> 5-Formamido-1-(5-phospho-D-ribosyl)imidazole-4-carboxamide + 5,6,7,8-Tetrahydrofolate  (cytosol)
   Genes: purH [WP_068801543_1]

5. IMP cyclohydrolase (IMPC), EC 3.5.4.10
   H2O + IMP <-> 5-Formamido-1-(5-phospho-D-ribosyl)imidazole-4-carboxamide  (cytosol)
   Genes: purH [WP_068801543_1]

6. Phosphoribosylglycinamide formyltransferase (GARFT), EC 2.1.2.2
   10-Formyltetrahydrofolate + N1-(5-Phospho-D-ribosyl)glycinamide <-> N2-Formyl-N1-(5-phospho-D-ribosyl)glycinamide + H+ + 5,6,7,8-Tetrahydrofolate  (cytosol)
   Genes: WP_083297852.1

7. Phosphoribosylformylglycinamidine synthase (PRFGS), EC 6.3.5.3
   ATP + N2-Formyl-N1-(5-phospho-D-ribosyl)glycinamide + L-Glutamine + H2O -> ADP + 2-(Formamido)-N1-(5-phospho-D-ribosyl)acetamidine + L-Glutamate + H+ + Phosphate  (cytosol)
   Genes: BN9444_RS01590 [WP_068801314_1]

8. Phosphoribosylaminoimidazole synthase (PRAIS), EC 6.3.3.1
   ATP + 2-(Formamido)-N1-(5-phospho-D-ribosyl)acetamidine -> ADP + 5-amino-1-(5-phospho-D-ribosyl)imidazole + 2 H+ + Phosphate  (cytosol)
   Genes: purM [WP_068802134_1]

9. Aspartate carbamoyltransferase (ASPCT), EC 2.1.3.2
   L-Aspartate + Carbamoyl phosphate -> N-Carbamoyl-L-aspartate + H+ + Phosphate  (cytosol)
   Genes: BN9444_RS09105 [WP_066493151_1]

10. Dihydroorotase (DHORTS), EC 3.5.2.3
   (S)-Dihydroorotate + H2O <-> N-Carbamoyl-L-aspartate + H+  (cytosol)
   Genes: BN9444_RS09100 [WP_068801801_1]

11. CTP synthase (glutamine) (CTPS2), EC 6.3.4.2
   ATP + L-Glutamine + H2O + UTP -> ADP + CTP + L-Glutamate + 2 H+ + Phosphate  (cytosol)
   Genes: BN9444_RS11835 [WP_066511517_1]

12. Dihydoorotic acid dehydrogenase (quinone8) (DHORD2)
   (S)-Dihydroorotate + Ubiquinone-8 -> Orotate + Ubiquinol-8  (cytosol)
   Genes: BN9444_RS08715 [WP_066488268_1]

13. Orotate phosphoribosyltransferase (ORPT), EC 2.4.2.10
   Orotidine 5'-phosphate + Diphosphate <-> Orotate + 5-Phospho-alpha-D-ribose 1-diphosphate  (cytosol)
   Genes: pyrE [WP_068801268_1]

14. Glutamine phosphoribosyldiphosphate amidotransferase (GLUPRT), EC 2.4.2.14
   L-Glutamine + H2O + 5-Phospho-alpha-D-ribose 1-diphosphate -> L-Glutamate + Diphosphate + 5-Phospho-beta-D-ribosylamine  (cytosol)
   Genes: hisH [WP_066510222_1]

15. Phosphoribosylglycinamide synthase (PRAGSr), EC 6.3.4.13
   ATP + Glycine + 5-Phospho-beta-D-ribosylamine <-> ADP + N1-(5-Phospho-D-ribosyl)glycinamide + H+ + Phosphate  (cytosol)
   Genes: purD [WP_068801326_1]

16. GAR transformylase-T (GART), EC 2.1.2.-
   ATP + Formate + N1-(5-Phospho-D-ribosyl)glycinamide -> ADP + N2-Formyl-N1-(5-phospho-D-ribosyl)glycinamide + H+ + Phosphate  (cytosol)
   Genes: purT [WP_066491199_1]

17. Dihydroorotic acid (menaquinone-8) (DHORD5)
   (S)-Dihydroorotate + Menaquinone 8 -> Menaquinol 8 + Orotate  (cytosol)
   Genes: BN9444_RS08715 [WP_066488268_1]

18. GMP synthase (GMPS), EC 6.3.5.2
   ATP + Ammonium + Xanthosine 5'-phosphate -> AMP + GMP + 2 H+ + Diphosphate  (cytosol)
   Genes: BN9444_RS03455 [WP_066485647_1]

19. GMP synthase (GMPS2), EC 6.3.5.2
   ATP + L-Glutamine + H2O + Xanthosine 5'-phosphate -> AMP + L-Glutamate + GMP + 2 H+ + Diphosphate  (cytosol)
   Genes: BN9444_RS03455 [WP_066485647_1] or guaA [WP_066486117_1]

20. Orotidine-5'-phosphate decarboxylase (OMPDC), EC 4.1.1.23
   H+ + Orotidine 5'-phosphate -> CO2 + UMP  (cytosol)
   Genes: pyrF [WP_068802184_1]

21. Phosphoribosylaminoimidazolesuccinocarboxamide synthase (PRASCSi), EC 6.3.2.6
   5-amino-1-(5-phospho-D-ribosyl)imidazole-4-carboxylate + L-Aspartate + ATP -> (S)-2-[5-Amino-1-(5-phospho-D-ribosyl)imidazole-4-carboxamido]succinate + ADP + H+ + Phosphate  (cytosol)
   Genes: WP_066509493.1

Genes: purB, BN9444_RS00885, purH, BN9444_RS09105, BN9444_RS11835, BN9444_RS08715, BN9444_RS09100, WP_083297852.1, purT, hisH, BN9444_RS03455, guaA, pyrF, pyrE, purD, purM, WP_066509493.1, BN9444_RS01590